One subsystem of KBase model GCF_000011645.1, a genome-scale metabolic model of Bacillus licheniformis DSM 13 = ATCC 14580: 15 reactions and 10 genes.
The model file names no subsystems; reactions are grouped by the subsystem or pathway that their identifiers have in BiGG, VMH, KEGG or MetaCyc, so a group may be only a fragment of its pathway.

1. L-Tyrosine:2-oxoglutarate aminotransferase, EC 2.6.1.1, 2.6.1.5, 2.6.1.57
   2-Oxoglutarate + L-Tyrosine <=> L-Glutamate + p-hydroxyphenylpyruvate  (cytosol)
   Genes: TRNA_RS33280 or TRNA_RS33405

2. Chorismate hydroxymutase, EC 5.4.4.2, 5.4.99.6
   Chorismate <=> Isochorismate  (cytosol)
   Genes: TRNA_RS37435 or TRNA_RS40675 or TRNA_RS37435

3. 2-succinyl-5-enolpyruvyl-6-hydroxy-3-cyclohexene-1-carboxylate synthase, EC 2.2.1.9
   2-Oxoglutarate + H+ + Isochorismate => CO2 + 2-Succinyl-5-enolpyruvyl-6-hydroxy-3-cyclohexene-1-carboxylate  (cytosol)
   Genes: TRNA_RS37430

4. 2-succinyl-6-hydroxy-2,4-cyclohexadiene-1-carboxylate synthase, EC 4.2.99.20
   2-Succinyl-5-enolpyruvyl-6-hydroxy-3-cyclohexene-1-carboxylate => Pyruvate + SHCHC  (cytosol)
   Genes: TRNA_RS37425

5. (1R,6R)-6-hydroxy-2-succinylcyclohexa-2,4-diene-1-carboxylate hydrolyase (2-succinylbenzoate-forming), EC 4.2.1.113
   SHCHC => H2O + Succinylbenzoate  (cytosol)
   Genes: TRNA_RS37410

6. O-Succinylbenzoate:CoA ligase (AMP-forming), EC 6.2.1.26
   ATP + CoA + Succinylbenzoate => PPi + AMP + H+ + Succinylbenzoyl-CoA  (cytosol)
   Genes: TRNA_RS37415

7. O-Succinylbenzoyl-CoA 1,4-dihydroxy-2-naphthoate-lyase, EC 4.1.3.36
   Succinylbenzoyl-CoA => CoA + 1-4-Dihydroxy-2-naphthoate  (cytosol)
   Genes: TRNA_RS37420

8. 4-(2-carboxyphenyl)-4-oxobutanoyl-CoA dehydratase (cyclizing), EC 4.1.3.36
   H+ + Succinylbenzoyl-CoA => H2O + 1,4-Dihydroxy-2-naphthoyl-CoA  (cytosol)
   Genes: TRNA_RS37420

9. rxn03397_c0, EC 2.1.1.201
   S-Adenosyl-L-methionine + 2-Octaprenyl-6-methoxy-1,4-benzoquinone => S-Adenosyl-homocysteine + H+ + 2-Octaprenyl-3-methyl-6-methoxy-1,4-benzoquinone  (cytosol)

10. 2-Octaprenyl-3-methyl-6-methoxy-1,4-benzoquinone ,NADPH2:oxygen oxidoreductase, EC 1.14.13.-
   NADPH + O2 + H+ + 2-Octaprenyl-3-methyl-6-methoxy-1,4-benzoquinone => H2O + NADP + 2-Octaprenyl-3-methyl-5-hydroxy-6-methoxy-1,4-benzoquinone  (cytosol)

11. 3-demethylubiquinone-9 3-o-methyltransferase, EC 2.1.1.64
   S-Adenosyl-L-methionine + 2-Octaprenyl-3-methyl-5-hydroxy-6-methoxy-1,4-benzoquinone => S-Adenosyl-homocysteine + H+ + Ubiquinone-8  (cytosol)

12. S-adenosyl-L-methionine:3-(all-trans-octaprenyl)benzene-1,2-diol 2-O-methyltransferase, EC 2.1.1.222
   S-Adenosyl-L-methionine + 2-Octaprenyl-6-hydroxyphenol => S-Adenosyl-homocysteine + H+ + 2-Octaprenyl-6-methoxyphenol  (cytosol)

13. chorismate pyruvate-lyase (4-hydroxybenzoate-forming), EC 4.1.3.40
   Chorismate => Pyruvate + 4-Hydroxybenzoate  (cytosol)

14. all-trans-octaprenyl-diphosphate:4-hydroxybenzoate 3-octaprenyltransferase, EC 2.5.1.-, 2.5.1.39
   4-Hydroxybenzoate + Farnesylfarnesylgeraniol => PPi + H+ + 3-Octaprenyl-4-hydroxybenzoate  (cytosol)

15. 3-octaprenyl-4-hydroxybenzoate carboxy-lyase, EC 4.1.1.-
   H+ + 3-Octaprenyl-4-hydroxybenzoate => CO2 + 2-Octaprenylphenol  (cytosol)
   Genes: TRNA_RS23605

Genes: TRNA_RS37420, TRNA_RS37425, TRNA_RS33280, TRNA_RS33405, TRNA_RS23605, TRNA_RS37430, TRNA_RS37415, TRNA_RS37435, TRNA_RS40675, TRNA_RS37410

Subsystem: Ubiquinone and other terpenoid-quinone biosynthesis